Carotenoid biosynthesis in an organism or community that the file does not name
Subsystem of SAG_AB141P03_SEED_model (celawson87/reverseEcology), a genome-scale metabolic model of an organism or community that the file does not name. It holds 3 reactions and 1 gene.
The model file names no subsystems; reactions are grouped by the subsystem or pathway that their identifiers have in BiGG, VMH, KEGG or MetaCyc, so a group may be only a fragment of its pathway.

reaction | equation | compartment | EC | gene rule | PMID
Geranylgeranyl-diphosphate:geranylgeranyl-diphosphate | 2 Geranylgeranyl diphosphate => PPi + Prephytoene diphosphate | cytosol_0 | 2.5.1.32 | kb|g.236179.CDS.382 | -
prephytoene diphosphate:geranylgeranyl-diphosphate | Prephytoene diphosphate => Phytoene + PPi | cytosol_0 | 2.5.1.32 | kb|g.236179.CDS.382 | -
prephytoene diphosphate:geranylgeranyl-diphosphate | Prephytoene diphosphate => 15-cis-Phytoene + PPi | cytosol_0 | 2.5.1.32 | kb|g.236179.CDS.382 | -